One subsystem of 1437007.3 (emmamglass/PATHGENN), a genome-scale metabolic model of Streptococcus pyogenes STAB902: 10 reactions and 7 genes.
The model file names no subsystems; reactions are grouped by the subsystem or pathway that their identifiers have in BiGG, VMH, KEGG or MetaCyc, so a group may be only a fragment of its pathway.
The model names genes by KEGG entries, such as spm:spyM18_1872. These are probably homologs, not this organism's own genes.

reaction | equation | compartment | EC | gene rule | PMID
CoA:apo-[acyl-carrier-protein] pantetheinephosphotransferase | apo-ACP + CoA <-> Adenosine 3-5-bisphosphate + ACP | cytosol | 2.7.8.-, 2.7.8.7 | spm:spyM18_1872 | -
ATP:pantothenate 4'-phosphotransferase | Pantetheine + ATP <-> Phosphopantetheine + ADP + H+ | cytosol | 2.7.1.33, 2.7.1.34 | spg:SpyM3_0871 | -
Pantetheine-Phosphate Adenylyltransferase | ATP + Phosphopantetheine -> PPi + Dephospho-CoA | cytosol | 2.7.7.3 | spy:SPy_1537 | -
Dephospho-Coa Kinase | Dephospho-CoA + ATP -> ADP + CoA + H+ | cytosol | 2.7.1.24 | sps:SPs1506 | -
ATP:pantothenate 4'-phosphotransferase | N-Pantothenoylcysteine + ATP <-> ADP + H+ + (R)-4'-Phosphopantothenoyl-L-cysteine | cytosol | 2.7.1.33 | spg:SpyM3_0871 | -
N-[(R)-4'-Phosphopantothenoyl]-L-cysteine carboxy-lyase | (R)-4'-Phosphopantothenoyl-L-cysteine + H+ -> CO2 + Phosphopantetheine | cytosol | 4.1.1.36 | spg:SpyM3_0862 | -
(R)-Pantoate:NADP+ 2-oxidoreductase | Pantoate + NADP <-> 2-Dehydropantoate + NADPH + H+ | cytosol | 1.1.1.169 | spy:SPy_0852 | -
ATP:pantothenate 4-phosphotransferase | H2O [cytosol] + ATP [cytosol] + PAN [extracellular] -> ADP [cytosol] + Phosphate [cytosol] + H+ [cytosol] + PAN [cytosol] | several | - | - | -
ATP:pantothenate 4'-phosphotransferase | PAN + ATP <-> ADP + H+ + 4-phosphopantothenate | cytosol | 2.7.1.33 | spg:SpyM3_0871 | -
(R)-4'-Phosphopantothenate:L-Cysteine Ligase | 4-phosphopantothenate + L-Cysteine + CTP -> (R)-4'-Phosphopantothenoyl-L-cysteine + PPi + CMP + 2 H+ | cytosol | 6.3.2.5 | spg:SpyM3_0861 | -

Subsystem: Pantothenate and CoA biosynthesis